One subsystem of Path2Models BMID000000142449, a genome-scale metabolic model of Staphylococcus aureus subsp. aureus HO 5096 0412: 23 reactions and 16 genes.
The model assigns no subsystems; reactions are grouped by the KEGG pathway of their KEGG reaction, so a group may be only a fragment of its pathway. Arrows are two-way because the pipeline did not curate directions.

1. dihydrofolate:NAD+ oxidoreductase, EC 1.5.1.3
   H(+) + NADH(2-) + folate <=> dihydrofolate(2-) + NAD(+)  (intracellular)
   Genes: SAEMRSA15_12890

2. 5,6,7,8-tetrahydrofolate:NAD+ oxidoreductase, EC 1.5.1.3
   H(+) + NADH(2-) + dihydrofolate(2-) <=> (6S)-5,6,7,8-tetrahydrofolate + NAD(+)  (intracellular)
   Genes: SAEMRSA15_12890

3. 5,6,7,8-tetrahydrofolate:NAD+ oxidoreductase, EC 1.5.1.3
   2 H(+) + 2 NADH(2-) + folate <=> (6S)-5,6,7,8-tetrahydrofolate + 2 NAD(+)  (intracellular)
   Genes: SAEMRSA15_12890

4. 5,6,7,8-tetrahydrofolate:NADP+ oxidoreductase, EC 1.5.1.3
   H(+) + dihydrofolate(2-) + NADPH <=> NADP(+) + (6S)-5,6,7,8-tetrahydrofolate  (intracellular)
   Genes: SAEMRSA15_12890

5. dihydrofolate:NADP+ oxidoreductase, EC 1.5.1.3
   H(+) + NADPH + folate <=> dihydrofolate(2-) + NADP(+)  (intracellular)
   Genes: SAEMRSA15_12890

6. 7,8-dihydropteroate:L-glutamate ligase (ADP-forming), EC 6.3.2.12, 6.3.2.17
   H(+) + dihydrofolate(2-) + ADP + phosphate <=> ATP + L-glutamate + 7,8-dihydropteroate  (intracellular)
   Genes: SAEMRSA15_15730

7. 2-amino-4-hydroxy-6-hydroxymethyl-7,8-dihydropteridine-diphosphate:4-aminobenzoate 2-amino-4-hydroxydihydropteridine-6-methenyltransferase, EC 2.5.1.15
   2-Amino-4-hydroxy-6-hydroxymethyl-7,8-dihydropteridine diphosphate + 4-aminobenzoate <=> diphosphate(3-) + 7,8-dihydropteroate  (intracellular)
   Genes: SAEMRSA15_04400

8. 2-amino-4-hydroxy-6-hydroxymethyl-7,8-dihydropteridine:4-aminobenzoate 2-amino-4-hydroxydihydropteridine-6-methenyltransferase, EC 2.5.1.15
   H2O + 7,8-dihydropteroate <=> 4-aminobenzoate + 2-amino-6-(hydroxymethyl)-7,8-dihydropteridin-4-ol  (intracellular)
   Genes: SAEMRSA15_04400

9. ATP:2-amino-4-hydroxy-6-hydroxymethyl-7,8-dihydropteridine 6'-pyrophosphotransferase, EC 2.7.6.3
   H(+) + 2-Amino-4-hydroxy-6-hydroxymethyl-7,8-dihydropteridine diphosphate + AMP <=> ATP + 2-amino-6-(hydroxymethyl)-7,8-dihydropteridin-4-ol  (intracellular)
   Genes: SAEMRSA15_04420

10. 2-amino-4-hydroxy-6-(D-erythro-1,2,3-trihydroxypropyl)-7,8-dihydropteridine glycolaldehyde-lyase, EC 4.1.2.25
   7,8-dihydroneopterin <=> glycolaldehyde + 2-amino-6-(hydroxymethyl)-7,8-dihydropteridin-4-ol  (intracellular)
   Genes: SAEMRSA15_04410

11. 4-amino-4-deoxychorismate pyruvate-lyase, EC 4.1.3.38
   H(+) + pyruvate + 4-aminobenzoate <=> 4-amino-4-deoxychorismate(1-)  (intracellular)
   Genes: SAEMRSA15_06410

12. chorismate:L-glutamine aminotransferase, EC 2.6.1.85
   chorismate(2-) + L-glutamine zwitterion <=> 4-amino-4-deoxychorismate(1-) + L-glutamate  (intracellular)
   Genes: SAEMRSA15_06400

13. Tetrahydrofolyl-[Glu](n):L-glutamate gamma-ligase (ADP-forming), EC 6.3.2.17
   Tetrahydrofolyl-[Glu](n) + ATP + L-glutamate <=> Tetrahydrofolyl-[Glu](n) + ADP + phosphate  (intracellular)
   Genes: SAEMRSA15_15730

14. Tetrahydrofolate:L-glutamate gamma-ligase (ADP-forming), EC 6.3.2.17
   ATP + (6S)-5,6,7,8-tetrahydrofolate + L-glutamate <=> a tetrahydrofolate-glutamate + ADP + phosphate  (intracellular)
   Genes: SAEMRSA15_15730

15. GTP 8,9-lyase (cyclic pyranopterin monophosphate-forming), EC 4.1.99.18
   H2O + GTP <=> diphosphate(3-) + cyclic pyranopterin monophosphate hydrate  (intracellular)
   Genes: SAEMRSA15_21660 or SAEMRSA15_21720

16. R09395
   cyclic pyranopterin monophosphate hydrate + 2 a sulfur acceptor <=> Molybdopterin  (intracellular)
   Genes: SAEMRSA15_21680 or SAEMRSA15_21690

17. 5,6,7,8-tetrahydrofolate:NADP+ oxidoreductase, EC 1.5.1.3
   2 H(+) + 2 NADPH + folate <=> 2 NADP(+) + (6S)-5,6,7,8-tetrahydrofolate  (intracellular)
   Genes: SAEMRSA15_12890

18. 7-aminomethyl-7-carbaguanine:NADP+ oxidoreductase, EC 1.7.1.13
   3 H(+) + 7-cyano-7-deazaguanine + 2 NADPH <=> 7-ammoniomethyl-7-deazaguanine + 2 NADP(+)  (intracellular)
   Genes: SAEMRSA15_06540

19. 7-carboxy-7-carbaguanine:ammonia ligase (ADP-forming), EC 6.3.4.20
   H(+) + H2O + 7-cyano-7-deazaguanine + ADP + phosphate <=> NH4(+) + ATP + 7-carboxy-7-deazaguanine  (intracellular)
   Genes: SAEMRSA15_06380

20. 6-carboxy-5,6,7,8-tetrahydropterin ammonia-lyase, EC 4.3.99.3
   H(+) + 6-carboxy-5,6,7,8-tetrahydropterin <=> NH4(+) + 7-carboxy-7-deazaguanine  (intracellular)
   Genes: SAEMRSA15_06360

21. 2-Amino-4-hydroxy-6-(erythro-1,2,3-trihydroxypropyl) dihydropteridine triphosphate phosphohydrolase (alkaline optimum), EC 3.1.3.1
   3 H2O + 7,8-dihydroneopterin 3'-triphosphate(4-) <=> 2 H(+) + 3 phosphate + 7,8-dihydroneopterin  (intracellular)
   Genes: SAEMRSA15_25310

22. 2-amino-4-hydroxy-6-(erythro-1,2,3-trihydroxypropyl) dihydropteridine triphosphate lyase, EC 4.2.3.12
   H(+) + triphosphate(4-) + 6-pyruvoyl-5,6,7,8-tetrahydropterin <=> H(+) + 7,8-dihydroneopterin 3'-triphosphate(4-)  (intracellular)
   Genes: SAEMRSA15_06370

23. 7,8-dihydroneopterin 3'-triphosphate acetaldehyde-lyase (6-carboxy-5,6,7,8-tetrahydropterin and triphosphate-forming), EC 4.1.2.50
   H(+) + H2O + 7,8-dihydroneopterin 3'-triphosphate(4-) <=> 2 H(+) + 6-carboxy-5,6,7,8-tetrahydropterin + triphosphate(4-) + acetaldehyde  (intracellular)
   Genes: SAEMRSA15_06370

Subsystem: Folate biosynthesis